One subsystem of 888817.3 (emmamglass/ProbioticsAndWomensHealth), a genome-scale metabolic model of Streptococcus sanguinis SK405: 15 reactions and 17 genes.
The model file names no subsystems; reactions are grouped by the subsystem or pathway that their identifiers have in BiGG, VMH, KEGG or MetaCyc, so a group may be only a fragment of its pathway.
Gene identifiers with a prefix, such as poc:NCTC13071_01717, appear to be sequence matches in KEGG and can belong to other species.

1. NAD diphosphatase, EC 3.6.1.22, 3.6.1.9
   H2O + NAD => Nicotinamide ribonucleotide + AMP + 2 H+  (cytosol)
   Genes: poc:NCTC13071_01717

2. Atp:Nicotinamide-Nucleotide Adenylyltransferase, Nucleus, EC 2.7.7.1, 2.7.7.18
   ATP + Nicotinamide ribonucleotide <=> NAD + PPi  (cytosol)
   Genes: soi:I872_01405 or obj:EIO64_03080 or mul:MUL_3692 or sgo:SGO_0447 or smf:Smon_0517

3. ATP:N-ribosylnicotinamide 5'-phosphotransferase, EC 2.7.1.22
   N-Ribosylnicotinamide + ATP <=> ADP + H+ + Nicotinamide ribonucleotide  (cytosol)
   Genes: soi:I872_01405 or smf:Smon_0517

4. Nicotinamide-D-ribonucleotide amidohydrolase, EC 3.5.1.42
   H2O + Nicotinamide ribonucleotide <=> NH3 + Nicotinate ribonucleotide  (cytosol)
   Genes: ssa:SSA_2246

5. Deamino-NAD+ nucleotidohydrolase, EC 3.6.1.22, 3.6.1.9
   Deamido-NAD + H2O <=> AMP + 2 H+ + Nicotinate ribonucleotide  (cytosol)
   Genes: poc:NCTC13071_01717

6. Atp:Nicotinamide-Nucleotide Adenylyltransferase, Nucleus, EC 2.7.7.1, 2.7.7.18
   ATP + Nicotinate ribonucleotide => PPi + Deamido-NAD  (cytosol)
   Genes: soi:I872_01405 or obj:EIO64_03080 or mul:MUL_3692 or sgo:SGO_0447 or smf:Smon_0517

7. Nad(+) Synthetase, EC 6.3.1.5, 6.3.5.1
   ATP + NH3 + Deamido-NAD => NAD + PPi + AMP + 2 H+  (cytosol)
   Genes: sgo:SGO_0583

8. Nicotinate D-ribonucleotide phosphohydrolase, EC 3.1.3.5
   H2O + Nicotinate ribonucleotide => Phosphate + Nicotinate D-ribonucleoside  (cytosol)
   Genes: bih:BIP78_1623

9. Nicotinate D-ribonucleoside:orthophosphate ribosyltransferase, EC 2.4.2.1
   Nicotinate D-ribonucleoside + Phosphate <=> H+ + Niacin + Ribose 1-phosphate  (cytosol)
   Genes: ssa:SSA_1259 or sor:SOR_1519 or ssa:SSA_1258

10. Nicotinate Phosphoribosyltransferase, EC 2.4.2.11
   PPi + Nicotinate ribonucleotide <=> PRPP + Niacin  (cytosol)
   Genes: aaxa:NCTC10138_01451 or ssa:SSA_1864

11. Nicotinamidase, EC 3.5.1.19, 3.5.1.4
   H2O + Nicotinamide <=> NH3 + Niacin  (cytosol)
   Genes: tep:TepRe1_1603

12. N-Ribosylnicotinamide:orthophosphate ribosyltransferase, EC 2.4.2.1
   Phosphate + N-Ribosylnicotinamide <=> Nicotinamide + H+ + Ribose 1-phosphate  (cytosol)
   Genes: ssa:SSA_1259 or sor:SOR_1519 or ssa:SSA_1258

13. Nicotinamide ribonucleotide phosphohydrolase, EC 3.1.3.5
   H2O + Nicotinamide ribonucleotide <=> Phosphate + N-Ribosylnicotinamide  (cytosol)
   Genes: bih:BIP78_1623

14. Quinolinate Synthase, EC 2.5.1.72
   Iminoaspartate + Glycerone-phosphate => Quinolinate + 2 H2O + Phosphate + H+  (cytosol)
   Genes: saga:M5M_19155

15. Rxnbwi-19.X, EC 2.7.1.23
   ATP + NAD <=> NADP + ADP + H+  (cytosol)
   Genes: ssa:SSA_1209

Subsystem: Nicotinate and nicotinamide metabolism